One subsystem of AGORA2 Blautia nov ERR1022275, a genome-scale metabolic model of Blautia nov ERR1022275, version 2.01: 121 reactions and 141 genes (part 2 of 2).

reaction | equation | compartment | EC | gene rule | PMID
Glycyl-L-proline transport via ABC system | ATP [cytosol] + Glycylproline [extracellular space] + Water [cytosol] -> ADP [cytosol] + Glycylproline [cytosol] + proton [cytosol] + hydrogenphosphate [cytosol] | several | - | (ERR1022275.contigs.RAST.CDS.2455 or ERR1022275.contigs.RAST.CDS.1042 or ERR1022275.contigs.RAST.CDS.2973) or (ERR1022275.contigs.RAST.CDS.1049 or ERR1022275.contigs.RAST.CDS.2457) or (ERR1022275.contigs.RAST.CDS.2972 or ERR1022275.contigs.RAST.CDS.1043 or ERR1022275.contigs.RAST.CDS.1047 or ERR1022275.contigs.RAST.CDS.2456) or (ERR1022275.contigs.RAST.CDS.1048 or ERR1022275.contigs.RAST.CDS.2459 or ERR1022275.contigs.RAST.CDS.1044 or ERR1022275.contigs.RAST.CDS.2360) | -
Glycyl-L-tyrosine transport via ABC system | ATP [cytosol] + Glycyl-L-tyrosine [extracellular space] + Water [cytosol] -> ADP [cytosol] + Glycyl-L-tyrosine [cytosol] + proton [cytosol] + hydrogenphosphate [cytosol] | several | - | (ERR1022275.contigs.RAST.CDS.2973 or ERR1022275.contigs.RAST.CDS.1042 or ERR1022275.contigs.RAST.CDS.2455) or (ERR1022275.contigs.RAST.CDS.1049 or ERR1022275.contigs.RAST.CDS.2457) or (ERR1022275.contigs.RAST.CDS.2456 or ERR1022275.contigs.RAST.CDS.1047 or ERR1022275.contigs.RAST.CDS.1043 or ERR1022275.contigs.RAST.CDS.2972) or (ERR1022275.contigs.RAST.CDS.1048 or ERR1022275.contigs.RAST.CDS.2459 or ERR1022275.contigs.RAST.CDS.1044 or ERR1022275.contigs.RAST.CDS.2360) | -
glycine reversible transport via sodium symport | Glycine [extracellular space] + Sodium [extracellular space] <-> Glycine [cytosol] + Sodium [cytosol] | several | - | ERR1022275.contigs.RAST.CDS.2982 | -
H2O Transport via Diffusion | Water [extracellular space] <-> Water [cytosol] | several | - | - | -
hydrogen transport | Hydrogen [cytosol] <-> Hydrogen [extracellular space] | several | - | - | -
Heme transport via ABC system | ATP [cytosol] + Water [cytosol] + Protoheme [extracellular space] -> ADP [cytosol] + proton [cytosol] + Protoheme [cytosol] + hydrogenphosphate [cytosol] | several | 3.6.3.41 | - | -
Mercury (Hg+2) ABC transporter | ATP [cytosol] + Water [cytosol] + Hg2+ [cytosol] -> ADP [cytosol] + proton [cytosol] + Hg2+ [extracellular space] + hydrogenphosphate [cytosol] | several | - | ERR1022275.contigs.RAST.CDS.2338 or ERR1022275.contigs.RAST.CDS.3507 or ERR1022275.contigs.RAST.CDS.3709 or ERR1022275.contigs.RAST.CDS.215 | -
L-histidine transport via ABC system | ATP [cytosol] + Water [cytosol] + L-histidine [extracellular space] -> ADP [cytosol] + proton [cytosol] + L-histidine [cytosol] + hydrogenphosphate [cytosol] | several | 3.6.3.21 | ERR1022275.contigs.RAST.CDS.298 | -
Hypoxanthine Transport | Hypoxanthine [extracellular space] <-> Hypoxanthine [cytosol] | several | - | ERR1022275.contigs.RAST.CDS.114 | -
L-isoleucine transport via ABC system | ATP [cytosol] + Water [cytosol] + L-isoleucine [extracellular space] -> ADP [cytosol] + proton [cytosol] + L-isoleucine [cytosol] + hydrogenphosphate [cytosol] | several | - | ERR1022275.contigs.RAST.CDS.1255 or ERR1022275.contigs.RAST.CDS.1259 or ERR1022275.contigs.RAST.CDS.1257 or ERR1022275.contigs.RAST.CDS.1256 or ERR1022275.contigs.RAST.CDS.1258 | -
L-isoleucine reversible transport via proton symport | proton [extracellular space] + L-isoleucine [extracellular space] <-> proton [cytosol] + L-isoleucine [cytosol] | several | - | ERR1022275.contigs.RAST.CDS.3024 | -
lactose transport via ABC system (import) | ATP [cytosol] + Water [cytosol] + Lactose [extracellular space] -> ADP [cytosol] + proton [cytosol] + Lactose [cytosol] + hydrogenphosphate [cytosol] | several | - | ERR1022275.contigs.RAST.CDS.1874 and ERR1022275.contigs.RAST.CDS.1875 and unknown gene | -
L-leucine transport via ABC system | ATP [cytosol] + Water [cytosol] + L-leucine [extracellular space] -> ADP [cytosol] + proton [cytosol] + L-leucine [cytosol] + hydrogenphosphate [cytosol] | several | - | ERR1022275.contigs.RAST.CDS.1255 or ERR1022275.contigs.RAST.CDS.1259 or ERR1022275.contigs.RAST.CDS.1257 or ERR1022275.contigs.RAST.CDS.1256 or ERR1022275.contigs.RAST.CDS.1258 | -
L-leucine reversible transport via proton symport | proton [extracellular space] + L-leucine [extracellular space] <-> proton [cytosol] + L-leucine [cytosol] | several | - | ERR1022275.contigs.RAST.CDS.3024 | -
L-Lactate Reversible Transport via Proton Symport | proton [extracellular space] + L-lactate [extracellular space] <-> proton [cytosol] + L-lactate [cytosol] | several | - | - | -
maltohexaose transport via ABC system | ATP [cytosol] + Water [cytosol] + Maltohexaose [extracellular space] -> ADP [cytosol] + proton [cytosol] + Maltohexaose [cytosol] + hydrogenphosphate [cytosol] | several | - | ERR1022275.contigs.RAST.CDS.2046 or ERR1022275.contigs.RAST.CDS.2045 | -
Maltotriose transport via ABC system | ATP [cytosol] + Water [cytosol] + maltotriose [extracellular space] -> ADP [cytosol] + proton [cytosol] + maltotriose [cytosol] + hydrogenphosphate [cytosol] | several | 3.6.3 | ERR1022275.contigs.RAST.CDS.2045 and ERR1022275.contigs.RAST.CDS.2046 and unknown genes | -
maltose transport via ABC system | ATP [cytosol] + Water [cytosol] + Maltose [extracellular space] -> ADP [cytosol] + proton [cytosol] + Maltose [cytosol] + hydrogenphosphate [cytosol] | several | 3.6.3.19 | ((ERR1022275.contigs.RAST.CDS.208 or ERR1022275.contigs.RAST.CDS.1752) and (ERR1022275.contigs.RAST.CDS.1754 or ERR1022275.contigs.RAST.CDS.206) and (ERR1022275.contigs.RAST.CDS.3150 or ERR1022275.contigs.RAST.CDS.207 or ERR1022275.contigs.RAST.CDS.1753)) or ERR1022275.contigs.RAST.CDS.3712 or (ERR1022275.contigs.RAST.CDS.1875 and ERR1022275.contigs.RAST.CDS.1874 and unknown genes and ERR1022275.contigs.RAST.CDS.2045 and ERR1022275.contigs.RAST.CDS.2046) | -
maltose transport via PEP:Pyr PTS | Maltose [extracellular space] + Phosphoenolpyruvate [cytosol] -> Maltose 6-phosphate [cytosol] + Pyruvate [cytosol] | several | - | (ERR1022275.contigs.RAST.CDS.2864 or ERR1022275.contigs.RAST.CDS.872) and ERR1022275.contigs.RAST.CDS.1810 and unknown gene and ERR1022275.contigs.RAST.CDS.1810 | -
D-mannose transport via PEP:Pyr PTS | D-Mannose [extracellular space] + Phosphoenolpyruvate [cytosol] -> D-Mannose 6-phosphate [cytosol] + Pyruvate [cytosol] | several | - | ERR1022275.contigs.RAST.CDS.995 or (ERR1022275.contigs.RAST.CDS.993 and (ERR1022275.contigs.RAST.CDS.872 or ERR1022275.contigs.RAST.CDS.2864) and unknown genes and ERR1022275.contigs.RAST.CDS.994) | -
L-methionyl-L-alanine transport via ABC system | ATP [cytosol] + Water [cytosol] + L-methionyl-L-alanine [extracellular space] -> ADP [cytosol] + proton [cytosol] + L-methionyl-L-alanine [cytosol] + hydrogenphosphate [cytosol] | several | - | (ERR1022275.contigs.RAST.CDS.2973 or ERR1022275.contigs.RAST.CDS.2455 or ERR1022275.contigs.RAST.CDS.1042) or (ERR1022275.contigs.RAST.CDS.2457 or ERR1022275.contigs.RAST.CDS.1049) or (ERR1022275.contigs.RAST.CDS.2456 or ERR1022275.contigs.RAST.CDS.2972 or ERR1022275.contigs.RAST.CDS.1047 or ERR1022275.contigs.RAST.CDS.1043) or (ERR1022275.contigs.RAST.CDS.2360 or ERR1022275.contigs.RAST.CDS.1044 or ERR1022275.contigs.RAST.CDS.2459 or ERR1022275.contigs.RAST.CDS.1048) | -
L-methionine reversible transport via proton symport | proton [extracellular space] + L-methionine [extracellular space] <-> proton [cytosol] + L-methionine [cytosol] | several | - | - | -
Menaquinone secretion (menaquinone 7) | Menaquinone 7 [extracellular space] -> Menaquinone 7 [cytosol] | several | - | - | -
mannitol transport via PEP:Pyr PTS | D-Mannitol [extracellular space] + Phosphoenolpyruvate [cytosol] -> D-Mannitol 1-phosphate [cytosol] + Pyruvate [cytosol] | several | - | (ERR1022275.contigs.RAST.CDS.872 or ERR1022275.contigs.RAST.CDS.2864) and unknown genes | -
manganese transport in via proton symport | proton [extracellular space] + Mn2+ [extracellular space] -> proton [cytosol] + Mn2+ [cytosol] | several | - | ERR1022275.contigs.RAST.CDS.887 | -
molybdate transport via ABC system | ATP [cytosol] + Water [cytosol] + Molybdate [extracellular space] -> ADP [cytosol] + proton [cytosol] + Molybdate [cytosol] + hydrogenphosphate [cytosol] | several | 3.6.3.29 | ERR1022275.contigs.RAST.CDS.3718 | -
Sodium Proton Antiporter (H:Na Is 1:1) | proton [extracellular space] + Sodium [cytosol] <-> proton [cytosol] + Sodium [extracellular space] | several | - | (ERR1022275.contigs.RAST.CDS.2945 or ERR1022275.contigs.RAST.CDS.123) or ((ERR1022275.contigs.RAST.CDS.3700 or ERR1022275.contigs.RAST.CDS.1187) and (ERR1022275.contigs.RAST.CDS.123 or ERR1022275.contigs.RAST.CDS.2945)) | -
Transport of Ammonium ion | Ammonium [extracellular space] <-> Ammonium [cytosol] | several | 3.2.1.18 | - | -
nitrite transport in via proton symport, reversible | proton [extracellular space] + Nitrite [extracellular space] <-> proton [cytosol] + Nitrite [cytosol] | several | - | ERR1022275.contigs.RAST.CDS.896 | -
O2 transport in via diffusion | O2 [extracellular space] -> O2 [cytosol] | several | - | - | -
Octadecanoate transport via proton symport | proton [extracellular space] + octadecanoate (n-C18:0) [extracellular space] -> proton [cytosol] + octadecanoate (n-C18:0) [cytosol] | several | - | - | -
Lead (Pb+2) ABC transporter | ATP [cytosol] + Water [cytosol] + Lead [cytosol] -> ADP [cytosol] + proton [cytosol] + Lead [extracellular space] + hydrogenphosphate [cytosol] | several | - | ERR1022275.contigs.RAST.CDS.215 or ERR1022275.contigs.RAST.CDS.3709 or ERR1022275.contigs.RAST.CDS.3507 or ERR1022275.contigs.RAST.CDS.2338 | -
L-phenylalanine reversible transport via proton symport | proton [extracellular space] + L-phenylalanine [extracellular space] <-> proton [cytosol] + L-phenylalanine [cytosol] | several | - | - | -
phosphate transport via ABC system | ATP [cytosol] + Water [cytosol] + hydrogenphosphate [extracellular space] -> ADP [cytosol] + proton [cytosol] + 2 hydrogenphosphate [cytosol] | several | 3.6.3.27 | ERR1022275.contigs.RAST.CDS.571 and ERR1022275.contigs.RAST.CDS.570 and (ERR1022275.contigs.RAST.CDS.3626 or ERR1022275.contigs.RAST.CDS.572) and ERR1022275.contigs.RAST.CDS.569 | -
PIt7ir | 3 Sodium [extracellular space] + hydrogenphosphate [extracellular space] -> 3 Sodium [cytosol] + hydrogenphosphate [cytosol] | several | - | ERR1022275.contigs.RAST.CDS.506 or ERR1022275.contigs.RAST.CDS.3625 or ERR1022275.contigs.RAST.CDS.1536 | -
proline transporter | Sodium [extracellular space] + L-proline [extracellular space] <-> Sodium [cytosol] + L-proline [cytosol] | several | - | ERR1022275.contigs.RAST.CDS.2356 | -
Putrescine-ABC transport | ATP [cytosol] + Water [cytosol] + Putrescine [extracellular space] -> ADP [cytosol] + proton [cytosol] + hydrogenphosphate [cytosol] + Putrescine [cytosol] | several | 3.6.3.31 | (ERR1022275.contigs.RAST.CDS.870 or ERR1022275.contigs.RAST.CDS.871) and (ERR1022275.contigs.RAST.CDS.865 or ERR1022275.contigs.RAST.CDS.306 or ERR1022275.contigs.RAST.CDS.868) and ERR1022275.contigs.RAST.CDS.867 and unknown genes and (ERR1022275.contigs.RAST.CDS.866 or ERR1022275.contigs.RAST.CDS.869) | -
riboflavin transport in via proton symport reversible | proton [extracellular space] + Riboflavin [extracellular space] <-> proton [cytosol] + Riboflavin [cytosol] | several | - | ERR1022275.contigs.RAST.CDS.1869 | -
salicin transport via PEP:Pyr PTS | Phosphoenolpyruvate [cytosol] + Salicin [extracellular space] -> Pyruvate [cytosol] + Salicin 6-phosphate [cytosol] | several | - | ERR1022275.contigs.RAST.CDS.3451 and ERR1022275.contigs.RAST.CDS.3451 and unknown gene and ERR1022275.contigs.RAST.CDS.3451 and (ERR1022275.contigs.RAST.CDS.872 or ERR1022275.contigs.RAST.CDS.2864) | -
D sorbitol transport via PEPPyr PTS | Phosphoenolpyruvate [cytosol] + D-glucitol [extracellular space] -> Pyruvate [cytosol] + D-Sorbitol 6-phosphate [cytosol] | several | - | unknown genes and (ERR1022275.contigs.RAST.CDS.2864 or ERR1022275.contigs.RAST.CDS.872) | -
L-serine reversible transport via proton symport | proton [extracellular space] + L-serine [extracellular space] <-> proton [cytosol] + L-serine [cytosol] | several | - | - | -
Siroheme transport via ABC system | ATP [cytosol] + Water [cytosol] + Siroheme [extracellular space] -> ADP [cytosol] + proton [cytosol] + hydrogenphosphate [cytosol] + Siroheme [cytosol] | several | - | - | -
sulfate transport in via proton symport | proton [extracellular space] + sulfate [extracellular space] <-> proton [cytosol] + sulfate [cytosol] | several | - | ERR1022275.contigs.RAST.CDS.717 | -
spermidine transport via ABC system | ATP [cytosol] + Water [cytosol] + Spermidine [extracellular space] -> ADP [cytosol] + proton [cytosol] + hydrogenphosphate [cytosol] + Spermidine [cytosol] | several | 3.6.3.31 | unknown gene and (ERR1022275.contigs.RAST.CDS.866 or ERR1022275.contigs.RAST.CDS.869) and unknown genes and ERR1022275.contigs.RAST.CDS.867 and (ERR1022275.contigs.RAST.CDS.306 or ERR1022275.contigs.RAST.CDS.865 or ERR1022275.contigs.RAST.CDS.868) and (ERR1022275.contigs.RAST.CDS.871 or ERR1022275.contigs.RAST.CDS.870) | -
succinate transport via proton symport | proton [extracellular space] + Succinate [extracellular space] <-> proton [cytosol] + Succinate [cytosol] | several | - | - | -
sucrose transport via PEP:Pyr PTS | Phosphoenolpyruvate [cytosol] + Sucrose [extracellular space] -> Pyruvate [cytosol] + Sucrose 6-phosphate [cytosol] | several | 2.7.1.69 | unknown gene and ERR1022275.contigs.RAST.CDS.2927 and ERR1022275.contigs.RAST.CDS.2927 and (ERR1022275.contigs.RAST.CDS.872 or ERR1022275.contigs.RAST.CDS.2864) | -
sulfate transport via ABC system | ATP [cytosol] + Water [cytosol] + sulfate [extracellular space] -> ADP [cytosol] + proton [cytosol] + hydrogenphosphate [cytosol] + sulfate [cytosol] | several | 3.6.3.25 | ERR1022275.contigs.RAST.CDS.2757 and ERR1022275.contigs.RAST.CDS.2755 and (ERR1022275.contigs.RAST.CDS.2746 or ERR1022275.contigs.RAST.CDS.2758) and (ERR1022275.contigs.RAST.CDS.2759 or ERR1022275.contigs.RAST.CDS.2756) | -
taurine transport via ABC system | ATP [cytosol] + Water [cytosol] + Taurine [extracellular space] -> ADP [cytosol] + proton [cytosol] + hydrogenphosphate [cytosol] + Taurine [cytosol] | several | 3.6.3.36 | ERR1022275.contigs.RAST.CDS.1658 | -
Thiamine Transport in via Proton Antiport | proton [cytosol] + Thiamin [extracellular space] <-> proton [extracellular space] + Thiamin [cytosol] | several | - | ERR1022275.contigs.RAST.CDS.3030 or ERR1022275.contigs.RAST.CDS.1742 | -
trehalose transport via PEP:Pyr PTS | Phosphoenolpyruvate [cytosol] + Trehalose [extracellular space] -> Pyruvate [cytosol] + alpha,alpha-Trehalose 6-phosphate [cytosol] | several | 2.7.1.69 | unknown genes and (ERR1022275.contigs.RAST.CDS.2864 or ERR1022275.contigs.RAST.CDS.872) and unknown gene | -
thiosulfate transport via ABC system | ATP [cytosol] + Water [cytosol] + thiosulfate(2-) [extracellular space] -> ADP [cytosol] + proton [cytosol] + hydrogenphosphate [cytosol] + thiosulfate(2-) [cytosol] | several | 3.6.3.25 | (ERR1022275.contigs.RAST.CDS.2746 or ERR1022275.contigs.RAST.CDS.2758) or ERR1022275.contigs.RAST.CDS.2755 | -
L-tyrosine reversible transport via proton symport | proton [extracellular space] + L-tyrosine [extracellular space] <-> proton [cytosol] + L-tyrosine [cytosol] | several | - | - | -
uracil transport in via proton symport reversible | proton [extracellular space] + uracil [extracellular space] <-> proton [cytosol] + uracil [cytosol] | several | - | (ERR1022275.contigs.RAST.CDS.3030 or ERR1022275.contigs.RAST.CDS.1742) or ERR1022275.contigs.RAST.CDS.1329 | -
Urea Transport via Facilitate Diffusion | Urea [extracellular space] <-> Urea [cytosol] | several | - | ERR1022275.contigs.RAST.CDS.55 | -
L-valine transport via ABC system | ATP [cytosol] + Water [cytosol] + L-valine [extracellular space] -> ADP [cytosol] + proton [cytosol] + hydrogenphosphate [cytosol] + L-valine [cytosol] | several | - | ERR1022275.contigs.RAST.CDS.1255 or ERR1022275.contigs.RAST.CDS.1259 or ERR1022275.contigs.RAST.CDS.1257 or ERR1022275.contigs.RAST.CDS.1256 or ERR1022275.contigs.RAST.CDS.1258 | -
L-valine reversible transport via proton symport | proton [extracellular space] + L-valine [extracellular space] <-> proton [cytosol] + L-valine [cytosol] | several | - | ERR1022275.contigs.RAST.CDS.3024 | -
D-xylose transport via ABC system | ATP [cytosol] + Water [cytosol] + aldehydo-D-xylose [extracellular space] -> ADP [cytosol] + proton [cytosol] + hydrogenphosphate [cytosol] + aldehydo-D-xylose [cytosol] | several | - | ERR1022275.contigs.RAST.CDS.1194 and unknown genes | -
D-Xylose Reversible Transport | aldehydo-D-xylose [extracellular space] <-> aldehydo-D-xylose [cytosol] | several | - | ERR1022275.contigs.RAST.CDS.751 or ERR1022275.contigs.RAST.CDS.820 or ERR1022275.contigs.RAST.CDS.2594 or ERR1022275.contigs.RAST.CDS.2601 or ERR1022275.contigs.RAST.CDS.2059 or ERR1022275.contigs.RAST.CDS.3665 or ERR1022275.contigs.RAST.CDS.3462 | -
zinc transport via ABC system | ATP [cytosol] + Water [cytosol] + Zinc [extracellular space] -> ADP [cytosol] + proton [cytosol] + hydrogenphosphate [cytosol] + Zinc [cytosol] | several | 3.6.3.5 | ERR1022275.contigs.RAST.CDS.128 and ERR1022275.contigs.RAST.CDS.127 and ERR1022275.contigs.RAST.CDS.126 | -
Major Facilitator (Mfs) Tcdb:2.A.18.6.3 | L-glutamate [extracellular space] + Sodium [extracellular space] -> L-glutamate [cytosol] + Sodium [cytosol] | several | - | ERR1022275.contigs.RAST.CDS.198 or ERR1022275.contigs.RAST.CDS.3289 or ERR1022275.contigs.RAST.CDS.622 or ERR1022275.contigs.RAST.CDS.1416 or ERR1022275.contigs.RAST.CDS.1468 | -
Major Facilitator(MFS) TCDB:2.A.1.14.6 | Chloride [extracellular space] <-> Chloride [cytosol] | several | - | ERR1022275.contigs.RAST.CDS.3294 | -
Copper transport via ABC system | ATP [cytosol] + Cu2+ [extracellular space] + Water [cytosol] -> ADP [cytosol] + Cu2+ [cytosol] + proton [cytosol] + hydrogenphosphate [cytosol] | several | 3.6.3.4 | ERR1022275.contigs.RAST.CDS.2338 or ERR1022275.contigs.RAST.CDS.215 or ERR1022275.contigs.RAST.CDS.3709 or ERR1022275.contigs.RAST.CDS.3507 | -
Copper export via ATPase | ATP [cytosol] + Cu2+ [cytosol] + Water [cytosol] -> ADP [cytosol] + Cu2+ [extracellular space] + proton [cytosol] + hydrogenphosphate [cytosol] | several | 3.6.3, 3.6.3.4 | ERR1022275.contigs.RAST.CDS.3507 or ERR1022275.contigs.RAST.CDS.3709 or ERR1022275.contigs.RAST.CDS.215 or ERR1022275.contigs.RAST.CDS.2338 | -
potassium transport via uniport reversible (facilitated diffusion) | potassium [extracellular space] <-> potassium [cytosol] | several | - | - | -
potassium proton antiporter irreversible | proton [extracellular space] + potassium [cytosol] -> proton [cytosol] + potassium [extracellular space] | several | - | (ERR1022275.contigs.RAST.CDS.1425 or ERR1022275.contigs.RAST.CDS.2949) or ERR1022275.contigs.RAST.CDS.1590 or (ERR1022275.contigs.RAST.CDS.2950 or ERR1022275.contigs.RAST.CDS.1424 or ERR1022275.contigs.RAST.CDS.1589) | -
magnesium transport via ABC system | ATP [cytosol] + Water [cytosol] + magnesium [extracellular space] -> ADP [cytosol] + proton [cytosol] + magnesium [cytosol] + hydrogenphosphate [cytosol] | several | 3.6.3.2 | - | -
magnesium transport in/out via permease (no H+) | magnesium [cytosol] <-> magnesium [extracellular space] | several | - | ERR1022275.contigs.RAST.CDS.2211 | -
D-ribose transport out via ABC system | ATP [cytosol] + Water [cytosol] + D-ribose [cytosol] -> ADP [cytosol] + proton [cytosol] + hydrogenphosphate [cytosol] + D-ribose [extracellular space] | several | - | unknown genes and (ERR1022275.contigs.RAST.CDS.1509 or ERR1022275.contigs.RAST.CDS.3447) and (ERR1022275.contigs.RAST.CDS.3448 or ERR1022275.contigs.RAST.CDS.1516 or ERR1022275.contigs.RAST.CDS.1508) | -
D-ribose transport via ABC system | ATP [cytosol] + Water [cytosol] + D-ribose [extracellular space] -> ADP [cytosol] + proton [cytosol] + hydrogenphosphate [cytosol] + D-ribose [cytosol] | several | 3.6.3.17 | (ERR1022275.contigs.RAST.CDS.1509 or ERR1022275.contigs.RAST.CDS.3447) and (ERR1022275.contigs.RAST.CDS.3448 or ERR1022275.contigs.RAST.CDS.1516 or ERR1022275.contigs.RAST.CDS.1508) and unknown genes | -

Subsystem: Transport, extracellular